# Cardiolipin Biosynthesis CL(18:2(9Z,12Z)/20:2(11Z,14Z)/20:2(11Z,14Z)/16:1(9Z)) (SMP0218019)

Organism: Homo sapiens
Category: Metabolite Pathway / Metabolic

## Summary
Cardiolipin (CL) is an important component of the inner mitochondrial membrane where it constitutes about 20% of the total lipid composition. It is essential for the optimal function of numerous enzymes that are involved in mitochondrial energy metabolism (Wikipedia). Cardiolipin biosynthesis occurs mainly in the mitochondria, but there also exists an alternative synthesis route for CDP-diacylglycerol that takes place in the endoplasmic reticulum. This second route may supplement this pathway. All membrane-localized enzymes are coloured dark green in the image. First, dihydroxyacetone phosphate (or glycerone phosphate) from glycolysis is used by the cytosolic enzyme glycerol-3-phosphate dehydrogenase [NAD(+)] to synthesize sn-glycerol 3-phosphate. Second, the mitochondrial outer membrane enzyme glycerol-3-phosphate acyltransferase esterifies an acyl-group to the sn-1 position of sn-glycerol 3-phosphate to form 1-acyl-sn-glycerol 3-phosphate (lysophosphatidic acid or LPA). Third, the enzyme 1-acyl-sn-glycerol-3-phosphate acyltransferase converts LPA into phosphatidic acid (PA or 1,2-diacyl-sn-glycerol 3-phosphate) by esterifying an acyl-group to the sn-2 position of the glycerol backbone. PA is then transferred to the inner mitochondrial membrane to continue cardiolipin synthesis. Fourth, magnesium-dependent phosphatidate cytidylyltransferase catalyzes the conversion of PA into CDP-diacylglycerol. Fifth, CDP-diacylglycerol--glycerol-3-phosphate 3-phosphatidyltransferase synthesizes phosphatidylglycerophosphate (PGP). Sixth, phosphatidylglycerophosphatase and protein-tyrosine phosphatase dephosphorylates PGP to form phosphatidylglycerol (PG). Last, cardiolipin synthase catalyzes the synthesis of cardiolipin by transferring a phosphatidyl group from a second CDP-diacylglycerol to PG. It requires a divalent metal cation cofactor.

## References
PMID 16678169, PMID 21173190, PMID 22409430, PMID 18238778, PMID 16460752, PMID 24549054, PMID 7772607, PMID 14702039, PMID 17974005